Folate biosynthesis in Lactiplantibacillus plantarum
Subsystem of Lactobacillus plantarum strain RI-514 (Tjmoutinho/Lactobacillus), a genome-scale metabolic model of Lactiplantibacillus plantarum. It holds 10 reactions and 8 genes.
The model file names no subsystems; reactions are grouped by the subsystem or pathway that their identifiers have in BiGG, VMH, KEGG or MetaCyc, so a group may be only a fragment of its pathway.

1. 2-amino-4-hydroxy-6-(D-erythro-1,2,3-trihydroxypropyl)-7,8-dihydropteridine glycolaldehyde-lyase, EC 4.1.2.25
   Dihydroneopterin ⇌ Glycolaldehyde + 6-hydroxymethyl dihydropterin  (cytosol)
   Genes: 1590_._383_._peg_._669

2. ATP:2-amino-4-hydroxy-6-hydroxymethyl-7,8-dihydropteridine 6'-pyrophosphotransferase, EC 2.7.6.3
   ATP + 6-hydroxymethyl dihydropterin ⇌ AMP + H+ + 2-Amino-4-hydroxy-6-hydroxymethyl-7-8-dihydropteridinediphosphate  (cytosol)
   Genes: 1590_._383_._peg_._668

3. 2-amino-4-hydroxy-6-hydroxymethyl-7,8-dihydropteridine-diphosphate:4-aminobenzoate 2-amino-4-hydroxydihydropteridine-6-methenyltransferase, EC 2.5.1.15
   ABEE + 2-Amino-4-hydroxy-6-hydroxymethyl-7-8-dihydropteridinediphosphate → PPi + H+ + Dihydropteroate  (cytosol)
   Genes: 1590_._383_._peg_._664 or 1590_._383_._peg_._295

4. 2-amino-4-hydroxy-6-hydroxymethyl-7,8-dihydropteridine:4-aminobenzoate 2-amino-4-hydroxydihydropteridine-6-methenyltransferase, EC 2.5.1.15
   ABEE + 6-hydroxymethyl dihydropterin ⇌ H2O + Dihydropteroate  (cytosol)
   Genes: 1590_._383_._peg_._664 or 1590_._383_._peg_._295

5. 7,8-dihydropteroate:L-glutamate ligase (ADP-forming), EC 6.3.2.12, 6.3.2.17
   ATP + L-Glutamate + Dihydropteroate → ADP + Phosphate + H+ + Dihydrofolate  (cytosol)
   Genes: (1590_._383_._peg_._1884 or 1590_._383_._peg_._666) and (1590_._383_._peg_._1884 or 1590_._383_._peg_._666)

6. GTP 8,9-hydrolase, EC 3.5.4.16
   H2O + GTP → Formamidopyrimidine nucleoside triphosphate  (cytosol)
   Genes: 1590_._383_._peg_._667 or 1590_._383_._peg_._1155

7. formamidopyrimidine nucleoside triphosphate amidohydrolase, EC 3.5.4.16
   H2O + Formamidopyrimidine nucleoside triphosphate ⇌ Formate + H+ + 2,5-Diaminopyrimidine nucleoside triphosphate  (cytosol)
   Genes: 1590_._383_._peg_._667 or 1590_._383_._peg_._1155

8. 2,5-Diaminopyrimidine nucleoside triphosphate mutase, EC 3.5.4.16
   2,5-Diaminopyrimidine nucleoside triphosphate ⇌ 2,5-Diamino-6-(5'-triphosphoryl-3',4'-trihydroxy-2'-oxopentyl)- amino-4-oxopyrimidine  (cytosol)
   Genes: 1590_._383_._peg_._667 or 1590_._383_._peg_._1155

9. 2-Amino-4-hydroxy-6-(erythro-1,2,3-trihydroxypropyl) dihydropteridine triphosphate hydrolase, EC 3.5.4.16
   2,5-Diamino-6-(5'-triphosphoryl-3',4'-trihydroxy-2'-oxopentyl)- amino-4-oxopyrimidine → H2O + 7,8-Dihydroneopterin 3'-triphosphate  (cytosol)
   Genes: 1590_._383_._peg_._667 or 1590_._383_._peg_._1155

10. Tetrahydrofolate:L-glutamate gamma-ligase (ADP-forming), EC 6.3.2.17
   ATP + L-Glutamate + Tetrahydrofolate → ADP + Phosphate + H+ + THF-L-glutamate  (cytosol)
   Genes: (1590_._383_._peg_._1884 or 1590_._383_._peg_._666) and (1590_._383_._peg_._1884 or 1590_._383_._peg_._666)